Organism: Saccharomyces cerevisiae S288C
Source: YMDB

## Reactions of these enzymes among the pathway's metabolites
1. PA(12:0/14:1(9Z)) + Hydrogen Ion + Cytidine triphosphate => Pyrophosphate + CDP-DG(12:0/14:1(9Z)); enzyme: Phosphatidate cytidylyltransferase (CDS1), Phosphatidate cytidylyltransferase, mitochondrial (TAM41)
2. CDP-DG(12:0/14:1(9Z)) + Glycerol 3-phosphate => PGP(16:0/16:0) + Hydrogen Ion + Cytidine monophosphate; enzyme: CDP-diacylglycerol--glycerol-3-phosphate 3-phosphatidyltransferase (PGS1)
3. PGP(16:0/16:0) + water => phosphate + PG(16:0/16:0); enzyme: Phosphatidylglycerophosphatase GEP4, mitochondrial (GEP4)
4. PG(16:0/16:0) + CDP-DG(18:0/18:1(11Z)) => Cytidine monophosphate + Hydrogen Ion + CL(12:0/14:1(9Z)/18:0/18:1(11Z)); enzyme: Cardiolipin synthase (CRD1)
5. CL(12:0/14:1(9Z)/18:0/18:1(11Z)) => 1-MLCL(0:0/12:0/14:1(9Z)/18:0); enzyme: Cld1p (N1P9W4)
6. 2-MLCL(12:0/14:1(9Z)/18:0/0:0) => CL(12:0/14:1(9Z)/18:0/18:1(11Z)); enzyme: Taz1p (N1NWI7)

## Proteins
Probable 1-acyl-sn-glycerol-3-phosphate acyltransferase (SLC1, YDL052C, P33333); Glycerol-3-phosphate O-acyltransferase 1 (GPT1, YBL011W, P32784); Glycerol-3-phosphate O-acyltransferase 2 (GPT2, YKR067W, P36148); Lysophospholipid acyltransferase (ALE1, YOR175C, Q08548); CDP-diacylglycerol--glycerol-3-phosphate 3-phosphatidyltransferase (PGS1, YCL004W, P25578); Phosphatidate cytidylyltransferase (CDS1, YBR029C, P38221); Cardiolipin synthase (CRD1, YDL142C, Q07560); Lipase 5 (TGL5, YOR081C, Q12043); Lipase 4 (TGL4, YKR089C, P36165); Phosphatidylglycerophosphatase GEP4, mitochondrial (GEP4, YHR100C, P38812); Taz1p (N1NWI7); Cld1p (N1P9W4); Mitochondrial distribution and morphology protein 35 (MDM35, YKL053C-A, O60200); Mitochondrial distribution and morphology protein 10 (MDM10, YAL010C, P18409); Maintenance of mitochondrial morphology protein 1 (MMM1, YLL006W, P41800); Mitochondrial distribution and morphology protein 34 (MDM34, YGL219C, P53083); Phosphatidate cytidylyltransferase, mitochondrial (TAM41, YGR046W, P53230); Protein UPS1, mitochondrial (UPS1, YLR193C, Q05776); Lysophosphatidic acid:oleoyl-CoA acyltransferase 1 (LOA1, YPR139C, Q06508); Mitochondrial distribution and morphology protein 12 (MDM12, YOL009C, Q92328)

## Metabolites
Coenzyme A; Glycerol 3-phosphate; Pyrophosphate; LPA(16:0/0:0); Cytidine triphosphate; Palmityl-CoA; Dihydroxyacetone phosphate; Cytidine monophosphate; NADPH; NADP; hexadec-2-enoyl-CoA; palmitoyl-CoA; hydron; water; phosphate; PA(16:0/16:1(9Z)); CL(12:0/14:1(9Z)/18:0/18:1(11Z)); 1-MLCL(0:0/12:0/14:1(9Z)/18:0); 2-MLCL(12:0/14:1(9Z)/18:0/0:0); CDP-DG(12:0/14:1(9Z)); CDP-DG(18:0/18:1(11Z)); PA(12:0/14:1(9Z)); PGP(16:0/16:0); PG(16:0/16:0); Glycerone phosphate

Pathway: Cardiolipin Biosynthesis CL(12:0/14:1(9Z)/18:0/18:1(11Z)) (PW006697)